Leptolyngbya_sp.O-77 (paromita98/RECONSTRUCTION-OF-GENOME-SCALE-METABOLIC-MODEL): dTMP de novo biosynthesis (mitochondrial)
Organism: an organism or community that the file does not name
8 reactions and 2 genes.

reaction | equation | compartment | EC | gene rule | PMID
5,6,7,8-Tetrahydrofolate:NAD+ oxidoreductase | NAD + Tetrahydrofolate <-> H+ + NADH + Dihydrofolate | cytosol | 1.5.1.3, 1.5.1.4 | NZ_AP017367_1_1854029_1852440 | -
5,6,7,8-Tetrahydrofolate:NADP+ oxidoreductase | NADP + Tetrahydrofolate <-> H+ + NADPH + Dihydrofolate | cytosol | 1.5.1.3, 1.5.1.4 | NZ_AP017367_1_1854029_1852440 | -
Dihydrofolate:NAD+ oxidoreductase | NAD + Dihydrofolate <-> H+ + NADH + Folate | cytosol | 1.5.1.3, 1.5.1.4 | NZ_AP017367_1_1854029_1852440 | -
Dihydrofolate:NADP+ oxidoreductase | H+ + NADPH + Folate -> NADP + Dihydrofolate | cytosol | 1.5.1.3, 1.5.1.4 | NZ_AP017367_1_1854029_1852440 | -
5,6,7,8-tetrahydrofolate:NADP+ oxidoreductase | 2 H+ + 2 NADPH + Folate -> 2 NADP + Tetrahydrofolate | cytosol | 1.5.1.3, 1.5.1.4 | NZ_AP017367_1_1854029_1852440 | -
5,10-Methylenetetrahydrofolate:glycine hydroxymethyltransferase | H2O + Glycine + 5-10-Methylenetetrahydrofolate <-> L-Serine + Tetrahydrofolate | cytosol | 2.1.2.1 | NZ_AP017367_1_1341580_1342857 | -
5,10-methylenetetrahydromethanopterin:glycine hydroxymethyltransferase | L-Serine + H4MPT -> H2O + Glycine + 5,10-Methylenetetrahydromethanopterin | cytosol | 2.1.2.1 | NZ_AP017367_1_1341580_1342857 | -
5,6,7,8-Tetrahydrofolate:NAD+ oxidoreductase | 2 H+ + 2 NADH + Folate -> 2 NAD + Tetrahydrofolate | cytosol | 1.5.1.3, 1.5.1.4 | NZ_AP017367_1_1854029_1852440 | -

Genes: NZ_AP017367_1_1854029_1852440, NZ_AP017367_1_1341580_1342857